Gut microbiome atlas model msp_0109: Purine metabolism
Organism: [Clostridium] scindens 2 (metagenomic species pangenome msp_0109)
77 reactions.
The model file names no subsystems; reactions are grouped by the subsystem or pathway that their identifiers have in BiGG, VMH, KEGG or MetaCyc, so a group may be only a fragment of its pathway.

- H2O + ATP → ADP + Phosphate + H+ in the cytosol. ATP phosphohydrolase (protein-secreting) (EC 3.6.1.3, 3.6.1.5, 3.6.1.8, 3.6.1.15, 3.6.3.1, 3.6.3.2, 3.6.3.3, 3.6.3.4, 3.6.3.5, 3.6.3.6, 3.6.3.7, 3.6.3.8, 3.6.3.9, 3.6.3.10, 3.6.3.11, 3.6.3.12, 3.6.3.14, 3.6.3.15, 3.6.3.16, 3.6.3.17, 3.6.3.18, 3.6.3.19, 3.6.3.20, 3.6.3.21, 3.6.3.22, 3.6.3.23, 3.6.3.24, 3.6.3.25, 3.6.3.26, 3.6.3.27, 3.6.3.28, 3.6.3.29, 3.6.3.30, 3.6.3.31, 3.6.3.32, 3.6.3.33, 3.6.3.34, 3.6.3.35, 3.6.3.36, 3.6.3.37, 3.6.3.38, 3.6.3.39, 3.6.3.40, 3.6.3.41, 3.6.3.42, 3.6.3.43, 3.6.3.44, 3.6.3.46, 3.6.3.47, 3.6.3.48, 3.6.3.49, 3.6.3.50, 3.6.3.51, 3.6.3.52, 3.6.3.53, 3.6.4.1, 3.6.4.2, 3.6.4.3, 3.6.4.4, 3.6.4.5, 3.6.4.6, 3.6.4.7, 3.6.4.8, 3.6.4.9, 3.6.4.10, 3.6.4.11, 3.6.1.-), no gene assigned.
- ATP → PPi + cAMP in the cytosol. ATP pyrophosphate-lyase (cyclizing) (EC 4.6.1.1), no gene assigned.
- ATP + AMP ⇌ 2 ADP in the cytosol. ATP:AMP phosphotransferase (EC 2.7.4.3), no gene assigned.
- ATP + CO2 + NH3 ⇌ ADP + H+ + Carbamoylphosphate in the cytosol. ATP:carbamate phosphotransferase (EC 2.7.2.2), no gene assigned.
- H2O + AMP ⇌ ribose-5-phosphate + Adenine in the cytosol. AMP phosphoribohydrolase (EC 3.2.2.4), no gene assigned.
- PRPP + Adenine → PPi + AMP in the cytosol. AMP:pyrophosphate phosphoribosyltransferase (EC 2.4.2.7, 2.4.2.8), no gene assigned.
- H2O + H+ + Adenine → NH3 + HYXN in the cytosol. Adenine aminohydrolase (EC 3.5.4.2), no gene assigned.
- PRPP + HYXN → PPi + IMP in the cytosol. IMP:pyrophosphate phosphoribosyltransferase (EC 2.4.2.8), no gene assigned.
- H2O + IMP → Phosphate + H+ + Inosine in the cytosol. Inosine 5'-monophosphate phosphohydrolase (EC 3.1.3.5, 3.1.3.5), no gene assigned.
- H2O + Inosine ⇌ D-Ribose + HYXN in the cytosol. Inosine ribohydrolase (EC 3.2.2.1, 3.2.2.2, 3.2.2.8), no gene assigned.
- H2O + Adenosine ⇌ D-Ribose + Adenine in the cytosol. Adenosine ribohydrolase (EC 3.2.2.1, 3.2.2.7, 3.2.2.8), no gene assigned.
- H2O + Guanosine ⇌ D-Ribose + Guanine in the cytosol. Guanosine ribohydrolase (EC 3.2.2.1, 3.2.2.8), no gene assigned.
- H2O + Xanthosine ⇌ D-Ribose + XAN in the cytosol. Xanthosine ribohydrolase (EC 3.2.2.1, 3.2.2.8), no gene assigned.
- H2O + NAD + HYXN ⇌ NADH + H+ + XAN in the cytosol. Xanthine:NAD+ oxidoreductase (EC 1.17.1.4, 1.1.1.204), no gene assigned.
- H2O + NAD + XAN → NADH + H+ + Urate in the cytosol. xanthine:NAD+ oxidoreductase (EC 1.17.1.4, 1.1.1.204), no gene assigned.
- PRPP + XAN → PPi + XMP in the cytosol. XMP:pyrophosphate phosphoribosyltransferase (EC 2.4.2.22, 2.4.2.8), no gene assigned.
- H2O + NAD + IMP ⇌ NADH + H+ + XMP in the cytosol. IMP:NAD+ oxidoreductase (EC 1.1.1.205), no gene assigned.
- ATP + NH3 + XMP ⇌ PPi + AMP + H+ + GMP in the cytosol. Xanthosine-5'-phosphate:ammonia ligase (AMP-forming) (EC 6.3.4.1, 6.3.5.2), no gene assigned.
- ATP + GMP ⇌ ADP + GDP in the cytosol. ATP:(d)GMP phosphotransferase (EC 2.7.4.8), no gene assigned.
- H2O + GMP → Phosphate + H+ + Guanosine in the cytosol. Guanosine 5'-monophosphate phosphohydrolase (EC 3.1.3.5, 3.1.3.5), no gene assigned.
- Phosphate + H+ + Guanosine ⇌ Guanine + Ribose 1-phosphate in the cytosol. guanosine:orthophosphate ribosyltransferase (EC 2.4.2.1, 2.4.2.15), no gene assigned.
- PRPP + Guanine → PPi + GMP in the cytosol. GMP:pyrophosphate phosphoribosyltransferase (EC 2.4.2.7, 2.4.2.8, 2.4.2.22), no gene assigned.
- H2O + H+ + Guanine → NH3 + XAN in the cytosol. Guanine aminohydrolase (EC 3.5.4.3), no gene assigned.
- Phosphate + H+ + Xanthosine ⇌ XAN + Ribose 1-phosphate in the cytosol. Xanthosine:orthophosphate ribosyltransferase (EC 2.4.2.1), no gene assigned.
- Phosphate + H+ + Adenosine ⇌ Adenine + Ribose 1-phosphate in the cytosol. Adenosine:orthophosphate ribosyltransferase (EC 2.4.2.1), no gene assigned.
- Phosphate + H+ + Deoxyadenosine ⇌ Adenine + deoxyribose-1-phosphate in the cytosol. Deoxyadenosine:orthophosphate ribosyltransferase (EC 2.4.2.1, 2.4.2.4), no gene assigned.
- Phosphate + H+ + Deoxyguanosine ⇌ Guanine + deoxyribose-1-phosphate in the cytosol. Deoxyguanosine:orthophosphate ribosyltransferase (EC 2.4.2.1, 2.4.2.4), no gene assigned.
- Phosphate + H+ + Deoxyinosine ⇌ HYXN + deoxyribose-1-phosphate in the cytosol. Deoxyinosine:orthophosphate ribosyltransferase (EC 2.4.2.1, 2.4.2.4), no gene assigned.
- Phosphate + H+ + Inosine ⇌ HYXN + Ribose 1-phosphate in the cytosol. inosine:orthophosphate ribosyltransferase (EC 2.4.2.1, 2.4.2.15), no gene assigned.
- H2O + ATP + L-Glutamine + XMP → PPi + AMP + L-Glutamate + H+ + GMP in the cytosol. Xanthosine-5'-phosphate:L-glutamine amido-ligase (AMP-forming) (EC 6.3.5.2), no gene assigned.
- H2O + XMP → Phosphate + H+ + Xanthosine in the cytosol. Xanthosine 5'-phosphate phosphohydrolase (EC 3.1.3.5, 3.1.3.5), no gene assigned.
- H2O + IMP ⇌ FAICAR in the cytosol. IMP 1,2-hydrolase (decyclizing) (EC 3.5.4.10), no gene assigned.
- GTP + L-Aspartate + IMP ⇌ Phosphate + GDP + 2 H+ + Adenylosuccinate in the cytosol. IMP:L-aspartate ligase (GDP-forming) (EC 6.3.4.4), no gene assigned.
- Adenylosuccinate ⇌ AMP + Fumarate in the cytosol. N6-(1,2-Dicarboxyethyl)AMP AMP-lyase (EC 4.3.2.2), no gene assigned.
- SAICAR ⇌ Fumarate + AICAR in the cytosol. 1-(5'-Phosphoribosyl)-5-amino-4-(N-succinocarboxamide)-imidazole (EC 4.3.2.2), no gene assigned.
- 10-Formyltetrahydrofolate + AICAR → Tetrahydrofolate + FAICAR in the cytosol. 10-Formyltetrahydrofolate:5'-phosphoribosyl-5-amino-4- (EC 2.1.2.3), no gene assigned.
- H2O + AMP → Phosphate + H+ + Adenosine in the cytosol. Adenosine 5'-monophosphate phosphohydrolase (EC 3.1.3.5, 3.1.3.5), no gene assigned.
- ATP + Adenosine → ADP + AMP in the cytosol. ATP:adenosine 5'-phosphotransferase (EC 2.7.1.20, 2.7.1.74), no gene assigned.
- H2O + H+ + Adenosine → NH3 + Inosine in the cytosol. Adenosine aminohydrolase (EC 3.5.4.4), no gene assigned.
- ATP + GDP ⇌ ADP + GTP in the cytosol. ATP:nucleoside-diphosphate phosphatransferase (EC 2.7.4.6), no gene assigned.
- ATP + NDP ⇌ ADP + NTP in the cytosol. ATP:nucleoside-diphosphate phosphatransferase (EC 2.7.4.6), no gene assigned.
- H2O + GTP → PPi + GMP in the cytosol. Guanosine 5'-triphosphate pyrophosphohydrolase (EC 3.6.1.8, 3.6.1.19), no gene assigned.
- ATP + GTP → AMP + Guanosine 5'-triphosphate,3'-diphosphate in the cytosol. ATP:GTP 3'-pyrophosphotransferase (EC 2.7.6.5), no gene assigned.
- H2O + Guanosine 5'-triphosphate,3'-diphosphate → Phosphate + H+ + Guanosine 3',5'-bis(diphosphate) in the cytosol. Guanosine 3'-diphosphate 5'-triphosphate 5'-phosphohydrolase (EC 3.6.1.11, 3.6.1.40), no gene assigned.
- H2O + Guanosine 3',5'-bis(diphosphate) → PPi + GDP in the cytosol. Guanosine-3',5'-bis(diphosphate) 3'-pyrophosphohydrolase (EC 3.1.7.2), no gene assigned.
- GDP + Phosphoenolpyruvate → Pyruvate + GTP in the cytosol. GTP:pyruvate O2-phosphotransferase (EC 2.7.1.40), no gene assigned.
- GTP → PPi + cGMP in the cytosol. GTP pyrophosphate-lyase (cyclizing) (EC 4.6.1.1, 4.6.1.2), no gene assigned.
- ATP + IDP ⇌ ADP + ITP in the cytosol. ATP:nucleoside-diphosphate phosphatransferase (EC 2.7.4.6), no gene assigned.
- H2O + ITP → PPi + IMP in the cytosol. Inosine 5'-triphosphate pyrophosphohydrolase (EC 3.6.1.8, 3.6.1.19), no gene assigned.
- H2O + ADPribose → AMP + ribose-5-phosphate in the cytosol. ADPribose ribophosphohydrolase (EC 3.6.1.13), no gene assigned.
- H2O + L-Glutamine + PRPP → PPi + L-Glutamate + 5-Phosphoribosylamine in the cytosol. 5-Phosphoribosylamine:pyrophosphate phosphoribosyltransferase (EC 2.4.2.14), no gene assigned.
- ATP + Glycine + 5-Phosphoribosylamine → ADP + Phosphate + H+ + GAR in the cytosol. 5-Phospho-D-ribosylamine:glycine ligase (ADP-forming) (EC 6.3.4.13), no gene assigned.
- 10-Formyltetrahydrofolate + GAR → H+ + Tetrahydrofolate + N-Formyl-GAR in the cytosol. 10-Formyltetrahydrofolate:5'-phosphoribosylglycinamide (EC 2.1.2.2), no gene assigned.
- H2O + ATP + L-Glutamine + N-Formyl-GAR → ADP + Phosphate + L-Glutamate + H+ + 5'-Phosphoribosylformylglycinamidine in the cytosol. 5'-Phosphoribosylformylglycinamide:L-glutamine amido-ligase (EC 6.3.5.3), no gene assigned.
- ATP + 5'-Phosphoribosylformylglycinamidine ⇌ ADP + Phosphate + H+ + AIR in the cytosol. 2-(Formamido)-N1-(5-phosphoribosyl)acetamidine cyclo-ligase (EC 6.3.3.1), no gene assigned.
- ATP + APS → Sulfate + H+ + AppppA in the cytosol. APS:ATP adenylyltransferase (EC 2.7.7.53), no gene assigned.
- Phosphate + H+ + AppppA → ATP + ADP in the cytosol. ADP:ATP adenylyltransferase (EC 2.7.7.53), no gene assigned.
- H2O + 2 H+ + Allantoate → CO2 + NH3 + Ureidoglycine in the cytosol. allantoate amidinohydrolase (decarboxylating) (EC 3.5.3.9), no gene assigned.
- H2O + Ureidoglycine ⇌ NH3 + Ureidoglycolate in the cytosol. Ureidoglycine aminohydrolase (EC 3.5.3.9), no gene assigned.
- Ureidoglycolate → Glyoxalate + Urea in the cytosol. (-)-Ureidoglycolate urea-lyase (EC 4.3.2.3), no gene assigned.
- NADP + Ureidoglycolate ⇌ NADPH + H+ + Oxalurate in the cytosol. (S)-Ureidoglycolate:NADP+ oxidoreductase (EC 1.1.1.154), no gene assigned.
- NADH + H+ + Oxalurate → NAD + Ureidoglycolate in the cytosol. (S)-Ureidoglycolate:NAD+ oxidoreductase (EC 1.1.1.154), no gene assigned.
- H2O + H+ + Deoxyadenosine → NH3 + Deoxyinosine in the cytosol. Deoxyadenosine aminohydrolase (EC 3.5.4.4), no gene assigned.
- H2O + XTP → PPi + XMP in the cytosol. XTP pyrophosphohydrolase (EC 3.6.1.19), no gene assigned.
- ATP + dIDP ⇌ ADP + dITP in the cytosol. ATP:nucleoside-diphosphate phosphatransferase (EC 2.7.4.6), no gene assigned.
- H2O + dITP → PPi + dIMP in the cytosol. 2'-Deoxyinosine-5'-triphosphate pyrophosphohydrolase (EC 3.6.1.19), no gene assigned.
- Allantoin ⇌ (R)-Allantoin in the cytosol. (S)(+)-Allantoin racemase (EC 5.1.99.3), no gene assigned.
- PRPP + 5-Amino-4-imidazolecarboxyamide → PPi + AICAR in the cytosol. 1-(5'-Phosphoribosyl)-5-amino-4-imidazolecarboxamide:pyrophosphate (EC 2.4.2.7), no gene assigned.
- ATP + L-Aspartate + 5'-Phosphoribosyl-4-carboxy-5-aminoimidazole → ADP + Phosphate + 2 H+ + SAICAR in the cytosol. 1-(5-Phosphoribosyl)-5-amino-4-carboxyimidazole:L-aspartate ligase (EC 6.3.2.6), no gene assigned.
- GDP + trdrd → H2O + dGDP + trdox in the cytosol. Ribonucleotide reductase: GDP (EC 1.17.4.1), no gene assigned.
- ATP + dGDP ⇌ ADP + dGTP in the cytosol. ATP:nucleoside-diphosphate phosphatransferase (EC 2.7.4.6), no gene assigned.
- H2O + dGTP → PPi + dGMP in the cytosol. 2'-Deoxyguanosine 5'-triphosphate pyrophosphohydrolase (EC 3.6.1.19), no gene assigned.
- H2O + dGMP → Phosphate + H+ + Deoxyguanosine in the cytosol. 2'-Deoxyguanosine 5'-monophosphate phosphohydrolase (EC 3.1.3.5, 3.1.3.5), no gene assigned.
- H+ + Deoxyguanosine + Triphosphate → H2O + dGTP in the cytosol. dGTP triphosphohydrolase (EC 3.1.5.1), no gene assigned.
- ATP + dGMP ⇌ ADP + dGDP in the cytosol. ATP:(d)GMP phosphotransferase (EC 2.7.4.12, 2.7.4.8), no gene assigned.
- Phosphoenolpyruvate + dGDP → Pyruvate + dGTP in the cytosol. dATP:pyruvate O2-phosphotransferase (EC 2.7.1.40), no gene assigned.
- GTP + trdrd → H2O + dGTP + trdox in the cytosol. Ribonucleotide reductase: GTP (EC 1.17.4.2), no gene assigned.